A KEGG organism pathway
Organism: Corynebacterium pseudotuberculosis CS_10 (Prokaryotes > Bacteria > Actinomycetota > Corynebacterium)
Projected from a reference pathway through KEGG orthologs, so not all of it need apply to this organism.

[Reactions]
- UDP-glucose => UDP-glucuronate. UDP-glucose + H2O + 2 NAD+ <=> UDP-glucuronate + 2 NADH + 2 H+ (R00286, EC 1.1.1.22). Catalysed by UDPglucose 6-dehydrogenase: CPTB_01205.
- Ascorbate => L-Ascorbate 6-phosphate. Protein N(pi)-phospho-L-histidine + Ascorbate <=> Protein histidine + L-Ascorbate 6-phosphate (R07671, EC 2.7.1.194). Catalysed by ascorbate PTS system EIIA or EIIAB component: CPTB_00924, CPTB_00925; ascorbate PTS system EIIC component: CPTB_00923.

Name of this pathway: Ascorbate and aldarate metabolism - Corynebacterium pseudotuberculosis CS_10
KEGG pathway cpsu00053
Class: Metabolism > Carbohydrate metabolism
